# Microbial metabolism in diverse environments - Candidatus Nanopusillus acidilobi
KEGG pathway naa01120
Organism: Candidatus Nanopusillus acidilobi (Prokaryotes > Archaea > Nanobdellota > Nanopusillus)
Genes are placed on KEGG's reference pathway by orthology. The organism may not use every step.
Only part of this genome's gene assignments is listed here.
Class: Pathway map

Reactions:
Acetyl-CoA <=> Pyruvate. 2 Reduced ferredoxin + Acetyl-CoA + CO2 + 2 H+ <=> 2 Oxidized ferredoxin + Pyruvate + CoA (R01196, EC 1.2.7.11). Catalysed by 2-oxoglutarate/2-oxoacid ferredoxin oxidoreductase subunit alpha: Nps_01625; 2-oxoglutarate/2-oxoacid ferredoxin oxidoreductase subunit beta: Nps_01770.
Pyruvate <=> Phosphoenolpyruvate. ATP + Pyruvate + H2O <=> AMP + Phosphoenolpyruvate + Orthophosphate (R00199, EC 2.7.9.2). Catalysed by pyruvate, water dikinase: Nps_02680.
Succinyl-CoA <=> 2-Oxoglutarate. 2 Reduced ferredoxin + Succinyl-CoA + CO2 + 2 H+ <=> 2 Oxidized ferredoxin + 2-Oxoglutarate + CoA (R01197, EC 1.2.7.11, 1.2.7.3). Catalysed by 2-oxoglutarate/2-oxoacid ferredoxin oxidoreductase subunit alpha: Nps_01625; 2-oxoglutarate/2-oxoacid ferredoxin oxidoreductase subunit beta: Nps_01770.
D-Glyceraldehyde 3-phosphate <=> Glycerone phosphate (R01015, EC 5.3.1.1). Catalysed by triosephosphate isomerase (TIM): Nps_02460.
D-Glyceraldehyde 3-phosphate + Glycerone phosphate <=> D-Fructose 1,6-bisphosphate. D-Fructose 1,6-bisphosphate <=> Glycerone phosphate + D-Glyceraldehyde 3-phosphate (R01068, EC 4.1.2.13). Catalysed by fructose 1,6-bisphosphate aldolase/phosphatase: Nps_00275.
D-Fructose 1,6-bisphosphate <=> D-Fructose 6-phosphate. D-Fructose 1,6-bisphosphate + H2O <=> D-Fructose 6-phosphate + Orthophosphate (R00762, EC 3.1.3.11). Catalysed by fructose 1,6-bisphosphate aldolase/phosphatase: Nps_00275.
2-Phospho-D-glycerate <=> Phosphoenolpyruvate. 2-Phospho-D-glycerate <=> Phosphoenolpyruvate + H2O (R00658, EC 4.2.1.11). Catalysed by enolase 1/2/3: Nps_01850.
D-Fructose 6-phosphate <=> alpha-D-Glucose 6-phosphate. alpha-D-Glucose 6-phosphate <=> D-Fructose 6-phosphate (R13199, EC 5.3.1.9). Catalysed by glucose/mannose-6-phosphate isomerase: Nps_02535.
alpha-D-Glucose 6-phosphate <=> beta-D-Glucose 6-phosphate (R02739, EC 5.3.1.9). Catalysed by glucose/mannose-6-phosphate isomerase: Nps_02535.
D-Glyceraldehyde <=> D-Glycerate. D-Glyceraldehyde + H2O + Oxidized ferredoxin <=> D-Glycerate + H+ + Reduced ferredoxin (R08571, EC 1.2.7.5). Catalysed by aldehyde:ferredoxin oxidoreductase: Nps_02780.
Acetate <=> Acetyl-CoA. ATP + Acetate + CoA <=> ADP + Acetyl-CoA + Orthophosphate (R00229, EC 6.2.1.13). Catalysed by acetate---CoA ligase (ADP-forming) subunit beta: Nps_01715.
Pyruvate <=> Phosphoenolpyruvate. ATP + Pyruvate <=> ADP + Phosphoenolpyruvate (R00200, EC 2.7.1.40). Catalysed by pyruvate kinase: Nps_01700.
L-Glutamate <=> L-Glutamyl-tRNA(Glu). tRNA(Glu) + L-Glutamate + ATP <=> L-Glutamyl-tRNA(Glu) + Diphosphate + AMP (R05578, EC 6.1.1.17). Catalysed by glutamyl-tRNA synthetase: Nps_02855.
D-Glyceraldehyde 3-phosphate <=> 3-Phospho-D-glycerate. D-Glyceraldehyde 3-phosphate + NADP+ + H2O <=> 3-Phospho-D-glycerate + NADPH + H+ (R01058, EC 1.2.1.90). Catalysed by glyceraldehyde-3-phosphate dehydrogenase [NAD(P)+]: Nps_02395.
D-Glyceraldehyde 3-phosphate <=> 3-Phospho-D-glycerate. D-Glyceraldehyde 3-phosphate + H2O + 2 Oxidized ferredoxin <=> 3-Phospho-D-glycerate + 2 H+ + 2 Reduced ferredoxin (R07159, EC 1.2.7.6). Catalysed by glyceraldehyde-3-phosphate dehydrogenase (ferredoxin): Nps_00740.
D-Glyceraldehyde 3-phosphate <=> 3-Phospho-D-glycerate. D-Glyceraldehyde 3-phosphate + NAD+ + H2O <=> 3-Phospho-D-glycerate + NADH + H+ (R10860, EC 1.2.1.90). Catalysed by glyceraldehyde-3-phosphate dehydrogenase [NAD(P)+]: Nps_02395.
2-Phospho-D-glycerate <=> 3-Phospho-D-glycerate (R01518, EC 5.4.2.11, 5.4.2.12). Catalysed by 2,3-bisphosphoglycerate-dependent phosphoglycerate mutase: Nps_01605; 2,3-bisphosphoglycerate-independent phosphoglycerate mutase: Nps_03375.
alpha-D-Glucose 6-phosphate <=> beta-D-Fructose 6-phosphate (R02740, EC 5.3.1.9). Catalysed by glucose/mannose-6-phosphate isomerase: Nps_02535.
D-Fructose 1-phosphate <=> Glycerone phosphate. D-Fructose 1-phosphate <=> Glycerone phosphate + D-Glyceraldehyde (R02568, EC 4.1.2.13). Catalysed by fructose 1,6-bisphosphate aldolase/phosphatase: Nps_00275.
Benzoyl phosphate <=> Benzoate. Benzoyl phosphate + H2O <=> Benzoate + Orthophosphate (R01421, EC 3.6.1.7). Catalysed by acylphosphatase: Nps_00790.
N-Succinyl-LL-2,6-diaminoheptanedioate <=> LL-2,6-Diaminoheptanedioate. N-Succinyl-LL-2,6-diaminoheptanedioate + H2O <=> Succinate + LL-2,6-Diaminoheptanedioate (R02734, EC 3.5.1.18). Catalysed by succinyl-diaminopimelate desuccinylase: Nps_01730.
